MetaCyc:L-tyrosine degradation I in an organism or community that the file does not name
Subsystem of Model Exported from COBRA Toolbox (emilpaulitz/PCM), a genome-scale metabolic model of an organism or community that the file does not name. It holds 11 reactions and 6 genes.

- alpha-Ketoglutarate, 2-Oxoglutarate + H+, proton + L-Tyrosine + 0.00417876 prot_P0DI07 => Glutamate + 3-(4-Hydroxyphenyl)pyruvate in the chloroplast. L-tyrosine:2-oxoglutarate aminotransferase (EC 2.6.1.1, 2.6.1.9), encoded by At1g71920.
- Glutamate + 3-(4-Hydroxyphenyl)pyruvate + 0.0225682 prot_P0DI07 => alpha-Ketoglutarate, 2-Oxoglutarate + H+, proton + L-Tyrosine in the chloroplast. L-tyrosine:2-oxoglutarate aminotransferase (reversible) (EC 2.6.1.1, 2.6.1.9), encoded by At1g71920.
- alpha-Ketoglutarate, 2-Oxoglutarate + H+, proton + L-Tyrosine + 0.00456989 prot_Q9SIE1 => Glutamate + 3-(4-Hydroxyphenyl)pyruvate in the chloroplast. L-tyrosine:2-oxoglutarate aminotransferase (EC 2.6.1.1, 2.6.1.9), encoded by At2g22250.
- Glutamate + 3-(4-Hydroxyphenyl)pyruvate + 0.0246806 prot_Q9SIE1 => alpha-Ketoglutarate, 2-Oxoglutarate + H+, proton + L-Tyrosine in the chloroplast. L-tyrosine:2-oxoglutarate aminotransferase (reversible) (EC 2.6.1.1, 2.6.1.9), encoded by At2g22250.
- alpha-Ketoglutarate, 2-Oxoglutarate + H+, proton + L-Tyrosine + 0.00446514 prot_P46248 => Glutamate + 3-(4-Hydroxyphenyl)pyruvate in the chloroplast. L-tyrosine:2-oxoglutarate aminotransferase (EC 2.6.1.1, 2.6.1.9), encoded by At4g31990.
- Glutamate + 3-(4-Hydroxyphenyl)pyruvate + 0.0241149 prot_P46248 => alpha-Ketoglutarate, 2-Oxoglutarate + H+, proton + L-Tyrosine in the chloroplast. L-tyrosine:2-oxoglutarate aminotransferase (reversible) (EC 2.6.1.1, 2.6.1.9), encoded by At4g31990.
- alpha-Ketoglutarate, 2-Oxoglutarate + H+, proton + L-Tyrosine + 0.00417876 prot_B9DHD3 => Glutamate + 3-(4-Hydroxyphenyl)pyruvate in the chloroplast. L-tyrosine:2-oxoglutarate aminotransferase (EC 2.6.1.1, 2.6.1.9), encoded by At5g10330.
- Glutamate + 3-(4-Hydroxyphenyl)pyruvate + 0.0225682 prot_B9DHD3 => alpha-Ketoglutarate, 2-Oxoglutarate + H+, proton + L-Tyrosine in the chloroplast. L-tyrosine:2-oxoglutarate aminotransferase (reversible) (EC 2.6.1.1, 2.6.1.9), encoded by At5g10330.
- alpha-Ketoglutarate, 2-Oxoglutarate + H+, proton + L-Tyrosine + 0.00438656 prot_P46644 => Glutamate + 3-(4-Hydroxyphenyl)pyruvate in the chloroplast. L-tyrosine:2-oxoglutarate aminotransferase (EC 2.6.1.1, 2.6.1.9), encoded by At5g11520.
- Glutamate + 3-(4-Hydroxyphenyl)pyruvate + 0.0236905 prot_P46644 => alpha-Ketoglutarate, 2-Oxoglutarate + H+, proton + L-Tyrosine in the chloroplast. L-tyrosine:2-oxoglutarate aminotransferase (reversible) (EC 2.6.1.1, 2.6.1.9), encoded by At5g11520.
- O2, oxygen + 3-(4-Hydroxyphenyl)pyruvate + 7.53333 prot_P93836 => Homogentisate + CO2, carbon dioxide in the chloroplast. 4-hydroxyphenylpyruvate:oxygen oxidoreductase (hydroxylating,decarboxylating); 1.13.11.27, encoded by At1g06570.